Lipids in an organism or community that the file does not name
Subsystem of SRR9205586.asm1 (Gibbons-Lab/2021_microbiome_course_data), a genome-scale metabolic model of an organism or community that the file does not name. It holds 6 reactions and 8 genes.
The model file names no subsystems; reactions are grouped by the subsystem or pathway that their identifiers have in BiGG, VMH, KEGG or MetaCyc, so a group may be only a fragment of its pathway.

reaction | equation | compartment | EC | gene rule | PMID
ACOAD4_1: Acyl CoA dehydrogenase  decanoyl CoA | Decanoyl CoA + Nicotinamide adenine dinucleotide <=> Trans-Dec-2-enoyl-CoA + H+ + Nicotinamide adenine dinucleotide - reduced | cytosol | 1.3.99.3 | k141_96_24 | -
ACOAD5_1: Acyl CoA dehydrogenase  dodecanoyl CoA | Dodecanoyl CoA n C120CoA + Nicotinamide adenine dinucleotide <=> H+ + Nicotinamide adenine dinucleotide - reduced + Trans Dodec 2 enoyl CoA | cytosol | - | k141_96_24 | -
ECOAH5_1: 3 hydroxyacyl CoA dehydratase  3 hydroxydodecanoyl CoA | (S)-3-Hydroxydodecanoyl-CoA <=> H2O + Trans Dodec 2 enoyl CoA | cytosol | 4.2.1.17, 4.2.1.74 | k141_70_39 | -
ACOAD7: Acyl-CoA dehydrogenase (hexadecanoyl-CoA) | Nicotinamide adenine dinucleotide + Palmitoyl-CoA (n-C16:0CoA) <=> H+ + Trans-Hexadec-2-enoyl-CoA + Nicotinamide adenine dinucleotide - reduced | cytosol | - | k141_96_24 | -
ECOAH1_1: 3 hydroxyacyl CoA dehydratase  3 hydroxybutanoyl CoA | S 3 Hydroxybutyryl CoA <=> Crotonoyl-CoA + H2O | cytosol | 4.2.1.150, 4.2.1.17, 4.2.1.55 | k141_70_39 | -
KAS2: B-ketoacyl synthetase (n-C14:0) | Acetyl-CoA + 17 H+ + 6 Malonyl CoA + 12 Nicotinamide adenine dinucleotide phosphate - reduced => 6 CO2 + 7 Coenzyme A + 5 H2O + 12 Nicotinamide adenine dinucleotide phosphate + Tetradecanoate (n-C14:0) | cytosol | 2.3.1.41 | (k141_0_148 and k141_23_13 and k141_62_412 and k141_85_223) or (k141_0_148 and k141_23_13 and k141_30_308 and k141_62_412 and k141_77_69) | -